A KEGG organism pathway
Organism: Mycobacterium tuberculosis CTRI-2 (Prokaryotes > Bacteria > Actinomycetota > Mycobacterium)
Genes are placed on KEGG's reference pathway by orthology. The organism may not use every step.

[Reactions]
  Cephalosporin C => (7R)-7-(5-Carboxy-5-oxopentanoyl)aminocephalosporinate. Cephalosporin C + H2O + Oxygen <=> (7R)-7-(5-Carboxy-5-oxopentanoyl)aminocephalosporinate + Ammonia + Hydrogen peroxide (R07400, EC 1.4.3.3). Catalysed by D-amino-acid oxidase: aao (MTCTRI2_1938).
  Penicillin => Penicilloic acid. Penicillin + H2O <=> Penicilloic acid (R06363, EC 3.5.2.6). Catalysed by beta-lactamase class A: blaC (MTCTRI2_2106).

Name of this pathway: Penicillin and cephalosporin biosynthesis - Mycobacterium tuberculosis CTRI-2
KEGG pathway mto00311
Class: Metabolism > Biosynthesis of other secondary metabolites
